Lipopolysaccharide biosynthesis in Escherichia coli Xuzhou21
Subsystem of Path2Models BMID000000142844, a genome-scale metabolic model of Escherichia coli Xuzhou21. It holds 21 reactions and 17 genes.
The model assigns no subsystems; reactions are grouped by the KEGG pathway of their KEGG reaction, so a group may be only a fragment of its pathway. Arrows are two-way because the pipeline did not curate directions.

1. UDPglucose:lipopolysaccharide glucosyltransferase (MNXR59304_i), EC 2.4.1.-, 2.4.1.58
   UDP + D-glucosyllipopolysaccharide ⇌ 1-acyl-sn-glycero-3-phosphoserine + UDP-D-glucose(2-)  (intracellular)
   Genes: CDCO157_4239

2. D-glycero-beta-D-manno-heptose-7-phosphate aldose-ketose-isomerase (MNXR4759_i), EC 5.3.1.28
   sedoheptulose 7-phosphate(2-) ⇌ D-glycero-beta-D-manno-heptose 7-phosphate  (intracellular)
   Genes: CDCO157_0246

3. ATP:D-glycero-beta-D-manno-heptose 7-phosphate 1-phosphotransferase (MNXR2785_i), EC 2.7.1.167
   H(+) + D-glycero-beta-D-manno-heptose 1,7-bisphosphate + ADP ⇌ D-glycero-beta-D-manno-heptose 7-phosphate + ATP  (intracellular)
   Genes: CDCO157_3676

4. D-glycero-beta-D-manno-heptose 1,7-bisphosphate 7-phosphohydrolase (MNXR2786_i), EC 3.1.3.82
   D-glycero-beta-D-manno-heptose 1,7-bisphosphate + H2O ⇌ D-glycero-beta-D-manno-heptose 1-phosphate + phosphate  (intracellular)
   Genes: CDCO157_0201

5. ATP:D-glycero-beta-D-manno-heptose 1-phosphate adenylyltransferase (MNXR55602_i), EC 2.7.7.70
   H(+) + D-glycero-beta-D-manno-heptose 1-phosphate + ATP ⇌ diphosphate(3-) + ADP-D-glycero-D-manno-heptose(2-)  (intracellular)
   Genes: CDCO157_3676

6. ADP-D-glycero-D-manno-heptose 6-epimerase (MNXR55011_i), EC 5.1.3.20
   ADP-D-glycero-D-manno-heptose(2-) ⇌ ADP-L-glycero-beta-D-manno-heptose  (intracellular)
   Genes: CDCO157_4234

7. CTP:3-deoxy-D-manno-octulosonate cytidylyltransferase (MNXR3174_i), EC 2.7.7.38
   H(+) + diphosphate(3-) + CMP-3-deoxy-D-manno-octulosonate ⇌ CTP(3-) + 3-deoxy-D-manno-octulosonate  (intracellular)
   Genes: CDCO157_0977

8. 3-Deoxy-D-manno-octulosonate-8-phosphate 8-phosphohydrolase (MNXR3175_i), EC 3.1.3.45
   phosphate + 3-deoxy-D-manno-octulosonate ⇌ 8-phosphonato-3-deoxy-D-manno-oct-2-ulosonate(3-) + H2O  (intracellular)
   Genes: CDCO157_3818

9. phosphoenolpyruvate:D-arabinose-5-phosphate C-(1-carboxyvinyl)transferase (phosphate-hydrolysing, 2-carboxy-2-oxoethyl-forming) (MNXR3176_i), EC 2.5.1.55, 4.1.2.16
   D-arabinose 5-phosphate + H2O + phosphoenolpyruvate ⇌ 8-phosphonato-3-deoxy-D-manno-oct-2-ulosonate(3-) + phosphate  (intracellular)
   Genes: CDCO157_1648

10. R05075 (MNXR26675_i), EC 2.3.1.-
   holo-[acyl-carrier protein] + Kdo2-lipid A(6-) ⇌ (KDO)2-(lauroyl)-lipid IVA + myristoyl-[acyl-carrier protein]  (intracellular)
   Genes: CDCO157_2400

11. R05146 (MNXR37169_i), EC 2.3.1.-
   (KDO)2-(lauroyl)-lipid IVA + holo-[acyl-carrier protein] ⇌ a dodecanoyl-[acp] + (KDO)2-lipid IVA  (intracellular)
   Genes: CDCO157_1367

12. CMP-3-deoxy-D-manno-oct-2-ulosonate:(KDO)-lipid IVA 3-deoxy-D-manno-oct-2-ulosonate transferase (MNXR3620_i), EC 2.4.99.13
   H(+) + CMP + (KDO)2-lipid IVA ⇌ (KDO)-lipid IVA + CMP-3-deoxy-D-manno-octulosonate  (intracellular)
   Genes: CDCO157_4245

13. CMP-3-deoxy-D-manno-oct-2-ulosonate:lipid IVA 3-deoxy-D-manno-oct-2-ulosonate transferase (MNXR3619_i), EC 2.4.99.12
   H(+) + (KDO)-lipid IVA + CMP ⇌ lipid IVA(4-) + CMP-3-deoxy-D-manno-octulosonate  (intracellular)
   Genes: CDCO157_4245

14. ATP:2,3,2',3'-tetrakis(3-hydroxytetradecanoyl)-D-glucosaminyl-beta-D-1,6-glucosaminyl-alpha-phosphate 4-O'-phosphotransferase (MNXR5010_i), EC 2.7.1.130
   H(+) + lipid IVA(4-) + ADP ⇌ lipid A disaccharide + ATP  (intracellular)
   Genes: CDCO157_0974

15. UDP-2,3-bis(3-hydroxytetradecanoyl)glucosamine:2,3-bis-(3-hydroxytetradecanoyl)-alpha-D-glucosaminyl-1-phosphate 2,3-bis(3-hydroxytetradecanoyl)-glucosaminyltransferase (MNXR55674_i), EC 2.4.1.182
   H(+) + lipid A disaccharide + UDP ⇌ UDP-2,3-bis(3-hydroxytetradecanoyl)-D-glucosamine(2-) + lipid X(2-)  (intracellular)
   Genes: CDCO157_0182

16. UDP-2,3-bis[(3R)-3-hydroxymyristoyl]-alpha-D-glucosamine 2,3-bis[(3R)-3-hydroxymyristoyl]-beta-D-glucosaminyl 1-phosphate phosphohydrolase (MNXR5314_i), EC 3.6.1.54
   2 H(+) + lipid X(2-) + UMP(2-) ⇌ UDP-2,3-bis(3-hydroxytetradecanoyl)-D-glucosamine(2-) + H2O  (intracellular)
   Genes: CDCO157_0569

17. (3R)-3-hydroxymyristoyl-[acyl-carrier protein]:UDP-3-O-[(3R)-3-hydroxymyristoyl]-alpha-D-glucosamine N-acetyltransferase (MNXR36061_i), EC 2.3.1.191
   UDP-2,3-bis(3-hydroxytetradecanoyl)-D-glucosamine(2-) + holo-[acyl-carrier protein] ⇌ (3R)-3-Hydroxytetradecanoyl-[acyl-carrier protein] + UDP-3-O-[(3R)-3-hydroxytetradecanoyl]-D-glucosamine(1-)  (intracellular)
   Genes: CDCO157_0179

18. (R)-3-Hydroxytetradecanoly-[acyl-carrier-protein]:UDP-N-acetyl-glucosamine 3-O-(3-hydroxytetradecanoyl)transferase (MNXR36064_i), EC 2.3.1.129
   UDP-3-O-[(3R)-3-hydroxytetradecanoyl]-N-acetyl-alpha-D-glucosamine + holo-[acyl-carrier protein] ⇌ (3R)-3-Hydroxytetradecanoyl-[acyl-carrier protein] + UDP-N-acetyl-alpha-D-glucosamine(2-)  (intracellular)
   Genes: CDCO157_0181

19. UDP-3-O-[(3R)-3-hydroxymyristoyl]-N-acetylglucosamine amidohydrolase (MNXR56025_i), EC 3.5.1.108
   H2O + UDP-3-O-[(3R)-3-hydroxytetradecanoyl]-N-acetyl-alpha-D-glucosamine ⇌ UDP-3-O-[(3R)-3-hydroxytetradecanoyl]-D-glucosamine(1-) + acetate  (intracellular)
   Genes: CDCO157_0099

20. D-glycero-alpha-D-manno-heptose 1,7-bisphosphate 7-phosphohydrolase (MNXR9056_i), EC 3.1.3.83
   H2O + D-glycero-alpha-D-manno-heptose 1,7-bisphosphate ⇌ D-glycero-alpha-D-manno-heptose 1-phosphate + phosphate  (intracellular)
   Genes: CDCO157_0201

21. D-glycero-alpha-D-manno-heptose 7-phosphate aldose-ketose-isomerase (MNXR19003_i), EC 5.3.1.28
   sedoheptulose 7-phosphate(2-) ⇌ D-glycero-alpha-D-manno-heptose 7-phosphate  (intracellular)
   Genes: CDCO157_0246

Genes: CDCO157_0977, CDCO157_3818, CDCO157_0974, CDCO157_0182, CDCO157_4239, CDCO157_0246, CDCO157_0201, CDCO157_3676, CDCO157_1367, CDCO157_2400, CDCO157_4245, CDCO157_4234, CDCO157_0569, CDCO157_1648, CDCO157_0179, CDCO157_0099, CDCO157_0181